One subsystem of AGORA2 Parabacteroides distasonis CL03T12C09, a genome-scale metabolic model of Parabacteroides distasonis CL03T12C09, version 2.01: 15 reactions and 17 genes.
Reactions are grouped by the subsystem they have in other AGORA2 strains.

- 3-hydroxy-L-kynurenine + H+ => 3-Hydroxykynurenamine + CO2 in the cytoplasm. 3-Hydroxykynurenamine Decarboxy-Lyase (EC 1.1.1.59), encoded by WP_005856989.1.
- 2-aminomuconate(2-) + H2O + H+ + NADPH => 2-oxoadipate(2-) + NADP+ + Ammonium in the cytoplasm. 2-Aminomuconate Reductase (EC 1.5.1.-), encoded by WP_005854238.1.
- chorismate + L-glutamine => anthranilate + L-glutamate + H+ + Pyruvate in the cytoplasm. anthranilate synthase (EC 4.1.3.27), encoded by 999416.3.2055_1.peg or 999416.3.2056_2.peg.
- anthranilate + 5-Phospho-alpha-D-ribose 1-diphosphate => Diphosphate + N-(5-Phospho-D-ribosyl)anthranilate in the cytoplasm. anthranilate phosphoribosyltransferase (EC 2.4.2.18), encoded by 999416.3.2057_5.peg.
- N-(5-Phospho-D-ribosyl)anthranilate <=> 1-(2-Carboxyphenylamino)-1-deoxy-D-ribulose 5-phosphate in the cytoplasm. phosphoribosylanthranilate isomerase (EC 5.3.1.24), encoded by 999416.3.2059_6.peg.
- 1-(2-Carboxyphenylamino)-1-deoxy-D-ribulose 5-phosphate + H+ => C-(3-Indolyl)-glycerol 3-phosphate + CO2 + H2O in the cytoplasm. indole-3-glycerol-phosphate synthase (EC 4.1.1.48), encoded by 999416.3.2058_9.peg.
- C-(3-Indolyl)-glycerol 3-phosphate + L-serine => Glyceraldehyde 3-phosphate + H2O + L-tryptophan in the cytoplasm. tryptophan synthase (indoleglycerol phosphate) (EC 4.2.1.20), encoded by 999416.3.2054_11.peg.
- C-(3-Indolyl)-glycerol 3-phosphate <=> Glyceraldehyde 3-phosphate + Indole in the cytoplasm. (1S,2R)-1-C-(indol-3-yl)glycerol 3-phosphate (EC 4.2.1.20), encoded by HMPREF1075_RS10060 and HMPREF1075_RS10030.
- Indole + L-serine => H2O + L-tryptophan in the cytoplasm. tryptophan synthase (indole) (EC 4.2.1.122, 4.2.1.20), encoded by HMPREF1075_RS10030 and HMPREF1075_RS10060.
- chorismate + Ammonium => anthranilate + H2O + H+ + Pyruvate in the cytoplasm. anthranilate synthase 2 (EC 4.1.3.27), encoded by HMPREF1075_RS10040 and HMPREF1075_RS10035.
- 5-(beta-Formylethyl)-4,6-dihydroxypicolinate + H2O + NADP+ <=> 5-(beta-Carboxyethyl)-4,6-dihydroxypicolinate + 2 H+ + NADPH in the cytoplasm. 5-(2-Formylethyl)-4,6-dihydroxypicolinate: NADP+ Oxidoreductase, encoded by HMPREF1075_RS15720 or FQN59_RS09000.
- 5-(beta-Formylethyl)-4,6-dihydroxypicolinate + H2O + NAD+ <=> 5-(beta-Carboxyethyl)-4,6-dihydroxypicolinate + 2 H+ + NADH in the cytoplasm. 5-(2-Formylethyl)-4,6-dihydroxypicolinate: NAD+ Oxidoreductase, encoded by HMPREF1075_RS15720 or FQN59_RS09000.
- 3-hydroxyanthranilate <=> 2-Aminophenol + CO2 in the cytoplasm. 3-Hydroxyanthranilate carboxylyase, encoded by WP_005856989.1.
- 2 3-hydroxyanthranilate + 4 O2 => Cinnavalininate + 2 Hydrogen peroxide + 4 H+ + 2 superoxide in the cytoplasm. Catalase (EC 1.11.1.6), encoded by FQN59_RS15700 or HMPREF1075_RS11350.
- cis,cis-2-amino-3-(3-oxoprop-1-enyl)but-2-enedioate + H+ => 2-aminomuconate 6-semialdehyde(1-) + CO2 in the cytoplasm. Picolinic Acid Decarboxylase (EC 4.1.1.45), encoded by pckA.

Subsystem: Tryptophan metabolism